The Consensus Genome-Scale Metabolic Model of Yeast (tkn-tub/bioelectrodynamics): Glycosylphosphatidylinositol (gpi)-anchor biosynthesis
Organism: Saccharomyces cerevisiae S288C
9 reactions and 16 genes.

1. GPI-anchor assembly, step 2, EC 3.5.1.89
   6-(N-acetyl-alpha-D-glucosaminyl)-1-phosphatidyl-1D-myo-inositol + H2O <-> 6-(alpha-D-glucosaminyl)-1-phosphatidyl-1D-myo-inositol + acetate + H+  (endoplasmic reticulum)
   Genes: GPI12 [YMR281W]
   Note: alternative MetaNetX ID MNXR95258 (PR #220) | KEGG ID curated (PR #220)

2. acylation of GPI inositol at 2 position, GPI-anchor assembly, step 3, EC 2.3.-.-
   6-(alpha-D-glucosaminyl)-1-phosphatidyl-1D-myo-inositol + palmitoyl-CoA <-> 6-(alpha-D-glucosaminyl)-O-acyl-1-phosphatidyl-1D-myo-inositol + coenzyme A  (endoplasmic reticulum)
   Genes: GWT1 [YJL091C]

3. GPI-anchor assembly, step 5, EC 2.4.1.-
   6-(alpha-D-glucosaminyl)-O-acyl-1-phosphatidyl-1D-myo-inositol + dolichyl D-mannosyl phosphate <-> 6-O-[alpha-D-mannosyl-(1->4)-alpha-D-glucosaminyl]-O-acyl-1-phosphatidyl-1D-myo-inositol + dolichyl phosphate  (endoplasmic reticulum)
   Genes: PBN1 [YCL052C] and GPI14 [YJR013W]

4. GPI-anchor assembly, step 6, EC 2.-.-.-
   6-O-[alpha-D-mannosyl-(1->4)-alpha-D-glucosaminyl]-O-acyl-1-phosphatidyl-1D-myo-inositol + phosphatidylethanolamine backbone <-> 6-O-{2-O-[(2-aminoethyl)phosphoryl]-alpha-D-mannosyl-(1->4)-alpha-D-glucosaminyl}-O-acyl-1-phosphatidyl-1D-myo-inositol  (endoplasmic reticulum)
   Genes: MCD4 [YKL165C]

5. GPI-anchor assembly, step 7, EC 2.4.1.-
   6-O-{2-O-[(2-aminoethyl)phosphoryl]-alpha-D-mannosyl-(1->4)-alpha-D-glucosaminyl}-O-acyl-1-phosphatidyl-1D-myo-inositol + dolichyl D-mannosyl phosphate <-> 6-O-{alpha-D-mannosyl-(1->6)-2-O-[(2-aminoethyl)phosphoryl]-alpha-D-mannosyl-(1->4)-alpha-D-glucosaminyl}-O-acyl-1-phosphatidyl-1D-myo-inositol + dolichyl phosphate  (endoplasmic reticulum)
   Genes: GPI18 [YBR004C]

6. GPI-anchor assembly, step 8, EC 2.4.1.-
   6-O-{alpha-D-mannosyl-(1->6)-2-O-[(2-aminoethyl)phosphoryl]-alpha-D-mannosyl-(1->4)-alpha-D-glucosaminyl}-O-acyl-1-phosphatidyl-1D-myo-inositol + dolichyl D-mannosyl phosphate <-> 6-O-{alpha-D-mannosyl-(1->2)-alpha-D-mannosyl-(1->6)-2-O-[(2-aminoethyl)phosphoryl]-alpha-D-mannosyl-(1->4)-alpha-D-glucosaminyl}-O-acyl-1-phosphatidyl-1D-myo-inositol  (endoplasmic reticulum)
   Genes: GPI10 [YGL142C]

7. GPI-anchor assembly, step 9, EC 2.-.-.-
   6-O-{alpha-D-mannosyl-(1->2)-alpha-D-mannosyl-(1->6)-2-O-[(2-aminoethyl)phosphoryl]-alpha-D-mannosyl-(1->4)-alpha-D-glucosaminyl}-O-acyl-1-phosphatidyl-1D-myo-inositol + phosphatidylethanolamine backbone <-> 6-[6-(2-aminoethylphosphoryl)-alpha-mannosyl-(1->6)-2-(2-aminoethylphosphoryl)-alpha-mannosyl-(1->6)-alpha-2-(2-aminoethylphosphoryl)mannosyl-(1->4)-alpha-glucosaminyl]-O-acyl-1-phosphatidyl-1D-myo-inositol + diglyceride backbone  (endoplasmic reticulum)
   Genes: GPI11 [YDR302W] or GPI13 [YLL031C]

8. GPI mannosyltransferase 4 (EC 2.4.1.-) (GPI mannosyltransferase IV) (GPI-MT-IV)
   dolichyl D-mannosyl phosphate + G00149 <-> dolichyl phosphate + H+ + G00140  (endoplasmic reticulum)
   Genes: SMP3 [YOR149C]
   Note: added after new annotation (PR #142)

9. Phosphatidylinositol N-acetylglucosaminyltransferase subunit GPI19 (GPI-GlcNAc transferase complex subunit GPI19) (GPI-GnT subunit GPI19) (EC 2.4.1.198)
   UDP-N-acetyl-alpha-D-glucosamine + 1-phosphatidyl-1D-myo-inositol <-> H+ + UDP + G00143  (endoplasmic reticulum)
   Genes: GPI19 [YDR437W] and GPI1 [YGR216C] and GPI15 [YNL038W] and GPI2 [YPL076W] and SPT14 [YPL175W] and ERI1 [YPL096C-A]
   Note: added after new annotation (PR #142)

Genes: GWT1, GPI12, PBN1, GPI14, MCD4, GPI18, GPI10, GPI11, GPI13, GPI19, GPI1, GPI15, GPI2, SPT14, ERI1, SMP3